Flagellar assembly - Streptococcus suis ST3 (serotype 3)
KEGG pathway sst02040
Organism: Streptococcus suis ST3 (serotype 3) (Prokaryotes > Bacteria > Bacilli > Streptococcus)
The steps and any description are KEGG's general ones. This genome's genes are matched to them by orthology.
Class: Cellular Processes > Cell motility

Genes:
  SSUST3_0313: extracellular solute-binding protein family 3 [K02424]
  SSUST3_1912: extracellular solute-binding protein family 3 [K02424]
  SSUST3_1954: putative amino acid ABC transporter, substrate-binding protein [K02424]
  SSUST3_1297: RNA polymerase sigma factor RpoD [K03086]
